Glyoxylate and dicarboxylate metabolism in Listeria monocytogenes SLCC5850
Subsystem of Path2Models BMID000000142802, a genome-scale metabolic model of Listeria monocytogenes SLCC5850. It holds 12 reactions and 12 genes.
The model assigns no subsystems; reactions are grouped by the KEGG pathway of their KEGG reaction, so a group may be only a fragment of its pathway. Arrows are two-way because the pipeline did not curate directions.

- H2O + cis-aconitate(3-) ⇌ isocitrate(3-) in the intracellular. isocitrate hydro-lyase (cis-aconitate-forming) (EC 4.2.1.3), encoded by LMOSLCC5850_1706. KEGG R01900.
- H2O + cis-aconitate(3-) ⇌ citrate in the intracellular. citrate hydro-lyase (cis-aconitate-forming) (EC 4.2.1.3, 4.2.1.4), encoded by LMOSLCC5850_1706. KEGG R01325.
- H2O + acetyl-CoA(4-) + oxaloacetate ⇌ H(+) + CoA + citrate in the intracellular. acetyl-CoA:oxaloacetate C-acetyltransferase (thioester-hydrolysing) (EC 2.3.3.1, 2.3.3.3, 4.1.3.7), encoded by LMOSLCC5850_1631. KEGG R00351.
- CoA + acetoacetyl-CoA(4-) ⇌ 2 acetyl-CoA(4-) in the intracellular. Acetyl-CoA:acetyl-CoA C-acetyltransferase (EC 2.3.1.16, 2.3.1.9), encoded by LMOSLCC5850_1473. KEGG R00238.
- H(+) + L-glutamine zwitterion + ADP + phosphate ⇌ NH4(+) + ATP + L-glutamate in the intracellular. L-Glutamate:ammonia ligase (ADP-forming) (EC 6.3.1.2), encoded by LMOSLCC5850_1358. KEGG R00253.
- glycine + (6S)-5,6,7,8-tetrahydrofolate + NAD(+) ⇌ NADH(2-) + CO(2) + NH4(+) + (6R)-5,10-methylenetetrahydrofolate in the intracellular. glycine synthase (EC 1.4.4.2, 1.8.1.4, 2.1.2.10), encoded by LMOSLCC5850_2427 or LMOSLCC5850_1407. KEGG R01221.
- formate + NAD(+) ⇌ NADH(2-) + CO(2) in the intracellular. Formate:NAD+ oxidoreductase (EC 1.2.1.2), encoded by LMOSLCC5850_2591. KEGG R00519.
- (6R)-5,10-methylenetetrahydrofolate + H2O + glycine ⇌ L-serine + (6S)-5,6,7,8-tetrahydrofolate in the intracellular. 5,10-Methylenetetrahydrofolate:glycine hydroxymethyltransferase (EC 2.1.2.1), encoded by LMOSLCC5850_2543 or LMOSLCC5850_1407. KEGG R00945.
- L-serine + glyoxylate ⇌ glycine + 3-hydroxypyruvate in the intracellular. L-Serine:glyoxylate aminotransferase (EC 2.6.1.45), encoded by LMOSLCC5850_2543. KEGG R00588.
- H(+) + 3-phospho-D-glycerate + ADP ⇌ D-glycerate + ATP in the intracellular. ATP:(R)-glycerate 3-phosphotransferase (EC 2.7.1.31), encoded by LMOSLCC5850_2749 or LMOSLCC5850_2842. KEGG R01514.
- pyruvate + glyoxylate ⇌ 4-hydroxy-2-oxoglutarate(2-) in the intracellular. 4-hydroxy-2-oxoglutarate glyoxylate-lyase (pyruvate-forming) (EC 4.1.1.3, 4.1.2.14, 4.1.3.16), encoded by LMOSLCC5850_2030. KEGG R00470.
- 2 H2O + dioxygen ⇌ 2 hydrogen peroxide in the intracellular. hydrogen-peroxide:hydrogen-peroxide oxidoreductase (EC 1.11.1.21, 1.11.1.6), encoded by LMOSLCC5850_2796. KEGG R00009.